AGORA2 Acinetobacter baumannii 6013150: Vitamin B6 metabolism
Organism: Acinetobacter baumannii 6013150
10 reactions and 8 genes.

1. Erythrose 4-phosphate dehydrogenase (E4PD), EC 1.2.1.72
   D-Erythrose 4-phosphate + H2O + NAD+ ⇌ 4-Phospho-D-erythronate + 2 H+ + NADH  (cytosol)
   Genes: Acinetobacter_baumannii_6013150__.RAST.CDS.2368

2. Erythronate 4-phosphate (4per) dehydrogenase (PERD), EC 1.1.1.290
   4-Phospho-D-erythronate + NAD+ ⇌ H+ + NADH + 2-Oxo-3-hydroxy-4-phosphobutanoate  (cytosol)
   Genes: Acinetobacter_baumannii_6013150__.RAST.CDS.2830

3. O-Phospho-4-hydroxy-L-threonine:2-oxoglutarate aminotransferase (OHPBAT), EC 2.6.1.52
   L-glutamate + 2-Oxo-3-hydroxy-4-phosphobutanoate ⇌ 2-Oxoglutarate + O-Phospho-4-hydroxy-L-threonine  (cytosol)
   Genes: Acinetobacter_baumannii_6013150__.RAST.CDS.2805

4. 4-Hydroxy-L-threonine synthase (4HTHRS), EC 4.2.3.1
   H2O + O-Phospho-4-hydroxy-L-threonine → 4-Hydroxy-L-threonine + phosphate  (cytosol)
   Genes: Acinetobacter_baumannii_6013150__.RAST.CDS.1043

5. NAD-dependent threonine 4-phosphate dehydrogenase (PHTHRDH), EC 1.1.1.262
   NAD+ + O-Phospho-4-hydroxy-L-threonine ⇌ 2-Amino-3-oxo-4-phosphonooxybutyrate + H+ + NADH  (cytosol)
   Genes: Acinetobacter_baumannii_6013150__.RAST.CDS.1083

6. pyridoxine 5-phosphate synthase (PDX5PSYN), EC 2.6.99.2
   3-Amino-2-oxopropyl phosphate + 1-deoxy-D-xylulose 5-phosphate → 2 H2O + H+ + Pyridoxine 5-phosphate + phosphate  (cytosol)
   Genes: Acinetobacter_baumannii_6013150__.RAST.CDS.718

7. Pyridoxine 5-Phosphate Oxidase (PDX5PO), EC 1.4.3.5
   O2 + Pyridoxine 5-phosphate → Hydrogen peroxide + Pyridoxal 5-phosphate  (cytosol)
   Genes: Acinetobacter_baumannii_6013150__.RAST.CDS.123

8. pyridoxine 5-phosphate oxidase (anaerboic (PDX5PO2), EC 1.4.3.5
   NAD+ + Pyridoxine 5-phosphate → H+ + NADH + Pyridoxal 5-phosphate  (cytosol)

9. Pyridoxine biosynthesis glutamine amidotransferase (PLPS), EC 2.4.2.-
   Glyceraldehyde 3-phosphate + L-glutamine + D-ribulose 5-phosphate(2-) → L-glutamate + 3 H2O + H+ + phosphate + Pyridoxal 5-phosphate  (cytosol)
   Genes: Acinetobacter_baumannii_6013150__.RAST.CDS.2295

10. Pyridoxamine 5-Phosphate Oxidase (PYAM5POr), EC 1.4.3.5
   H2O + O2 + Pyridoxamine 5-phosphate → Hydrogen peroxide + Ammonium + Pyridoxal 5-phosphate  (cytosol)
   Genes: Acinetobacter_baumannii_6013150__.RAST.CDS.123

Genes: Acinetobacter_baumannii_6013150__.RAST.CDS.1043, Acinetobacter_baumannii_6013150__.RAST.CDS.2368, Acinetobacter_baumannii_6013150__.RAST.CDS.2805, Acinetobacter_baumannii_6013150__.RAST.CDS.123, Acinetobacter_baumannii_6013150__.RAST.CDS.718, Acinetobacter_baumannii_6013150__.RAST.CDS.2830, Acinetobacter_baumannii_6013150__.RAST.CDS.1083, Acinetobacter_baumannii_6013150__.RAST.CDS.2295